One subsystem of Path2Models BMID000000140363, a genome-scale metabolic model of Lactobacillus sakei subsp. sakei (strain 23K): 12 reactions and 11 genes.
The model assigns no subsystems; reactions are grouped by the KEGG pathway of their KEGG reaction, so a group may be only a fragment of its pathway. Arrows are two-way because the pipeline did not curate directions.

reaction | equation | compartment | EC | gene rule | PMID
pyruvate:thiamin diphosphate acetaldehydetransferase (decarboxylating) | H(+) + H(+) + pyruvate + Thiamine diphosphate <-> CO(2) + 2-Hydroxyethyl-ThPP | intracellular | 1.2.4.1, 2.2.1.6, 4.1.1.1 | LSA1084 or LSA1085 or LSA0982 or LSA1082 or LSA1083 | -
R03270 | H(+) + [Dihydrolipoyllysine-residue acetyltransferase] S-acetyldihydrolipoyllysine + Thiamine diphosphate <-> 2-Hydroxyethyl-ThPP + Enzyme N6-(lipoyl)lysine | intracellular | 1.2.4.1 | LSA1084 or LSA1085 or LSA1082 or LSA1083 | -
enzyme N6-(dihydrolipoyl)lysine:NAD+ oxidoreductase | H(+) + NADH(2-) + Enzyme N6-(lipoyl)lysine <-> dihydrolipoylprotein + NAD(+) | intracellular | 1.8.1.4 | LSA1082 or LSA1083 or LSA1084 or LSA1085 | -
acetyl-CoA:enzyme N6-(dihydrolipoyl)lysine S-acetyltransferase | dihydrolipoylprotein + acetyl-CoA(4-) <-> CoA + [Dihydrolipoyllysine-residue acetyltransferase] S-acetyldihydrolipoyllysine | intracellular | 2.3.1.12 | LSA1083 or LSA1082 or LSA1084 or LSA1085 | -
succinyl-CoA:enzyme N6-(dihydrolipoyl)lysine S-succinyltransferase | dihydrolipoylprotein + succinyl-CoA(5-) <-> CoA + [Dihydrolipoyllysine-residue succinyltransferase] S-succinyldihydrolipoyllysine | intracellular | 2.3.1.61 | LSA1082 | -
R03316 | [Dihydrolipoyllysine-residue succinyltransferase] S-succinyldihydrolipoyllysine + Thiamine diphosphate <-> 3-Carboxy-1-hydroxypropyl-ThPP + Enzyme N6-(lipoyl)lysine | intracellular | 1.2.4.2 | LSA1082 | -
R00621 | 2 H(+) + 2-oxoglutarate + Thiamine diphosphate <-> CO(2) + 3-Carboxy-1-hydroxypropyl-ThPP | intracellular | 1.2.4.2 | LSA1082 | -
pyruvate:ferredoxin 2-oxidoreductase (CoA-acetylating) | H(+) + CO(2) + reduced ferredoxin + acetyl-CoA(4-) <-> CoA + oxidized ferredoxin + pyruvate | intracellular | 1.2.7.-, 1.2.7.1 | LSA0974 or LSA1082 or LSA1083 or LSA1084 or LSA1085 | -
2-oxoglutarate:ferredoxin oxidoreductase (decarboxylating) | 2 H(+) + CO(2) + 2 reduced ferredoxin + succinyl-CoA(5-) <-> CoA + 2 oxidized ferredoxin + 2-oxoglutarate | intracellular | 1.2.7.3 | LSA1082 | -
Pyruvate:carbon-dioxide ligase (ADP-forming) | pyruvate + ATP + bicarbonate <-> H(+) + oxaloacetate + ADP + phosphate | intracellular | 6.4.1.1 | LSA1222 or LSA1229 | -
acetyl-CoA:oxaloacetate C-acetyltransferase (thioester-hydrolysing) | H2O + acetyl-CoA(4-) + oxaloacetate <-> H(+) + CoA + citrate | intracellular | 2.3.3.1, 2.3.3.3, 4.1.3.7 | LSA1224 or LSA1225 or LSA1226 | -
acetyl-CoA:oxaloacetate C-acetyltransferase [(pro-S)-carboxymethyl-forming, ADP-phosphorylating] | CoA + citrate + ATP <-> acetyl-CoA(4-) + oxaloacetate + ADP + phosphate | intracellular | 2.3.3.8, 4.1.3.6 | LSA1224 or LSA1225 or LSA1226 | -

Genes: LSA1084, LSA1085, LSA0982, LSA1082, LSA1083, LSA0974, LSA1222, LSA1229, LSA1224, LSA1225, LSA1226

Subsystem: Citrate cycle (TCA cycle)